# Fatty acid metabolism - Citrobacter amalonaticus FDAARGOS_165
KEGG pathway caf01212
Organism: Citrobacter amalonaticus FDAARGOS_165 (Prokaryotes > Bacteria > Enterobacteria > Citrobacter)
Derived from the reference map by orthology, which does not show that the pathway is active here.
Only part of this genome's gene assignments is listed here.
Class: Pathway map

Fatty acid biosynthesis, elongation (module M00083, complete in this genome):
Step 1: Acetyl-[acyl-carrier protein] + Malonyl-[acyl-carrier protein] => Acetoacetyl-[acp]. Acetyl-[acyl-carrier protein] + Malonyl-[acyl-carrier protein] <=> Acetoacetyl-[acp] + CO2 + Acyl-carrier protein (R04355, EC 2.3.1.179, 2.3.1.41). Catalysed by 3-oxoacyl-[acyl-carrier-protein] synthase I: AL524_01580, AL524_10480; 3-oxoacyl-[acyl-carrier-protein] synthase II: AL524_01595, AL524_05600, AL524_16875.
Step 2: Acetoacetyl-[acp] => (3R)-3-Hydroxybutanoyl-[acyl-carrier protein]. (3R)-3-Hydroxybutanoyl-[acyl-carrier protein] + NADP+ <=> Acetoacetyl-[acp] + NADPH + H+ (R04533, EC 1.1.1.100). Catalysed by 3-oxoacyl-[acyl-carrier protein] reductase: AL524_01590, AL524_05615, AL524_07260, AL524_16885.
Step 3: (3R)-3-Hydroxybutanoyl-[acyl-carrier protein] => But-2-enoyl-[acyl-carrier protein]. (3R)-3-Hydroxybutanoyl-[acyl-carrier protein] <=> But-2-enoyl-[acyl-carrier protein] + H2O (R04428, EC 4.2.1.59). Catalysed by 3-hydroxyacyl-[acyl-carrier protein] dehydratase / trans-2-decenoyl-[acyl-carrier protein] isomerase: AL524_17865; 3-hydroxyacyl-[acyl-carrier-protein] dehydratase: fabZ (AL524_21565).
Step 4: But-2-enoyl-[acyl-carrier protein] => Butyryl-[acp]. Butyryl-[acp] + NAD+ <=> But-2-enoyl-[acyl-carrier protein] + NADH + H+ (R04429, EC 1.3.1.9). Catalysed by enoyl-[acyl-carrier protein] reductase I: fabI (AL524_14290); enoyl-[acyl-carrier protein] reductase / trans-2-enoyl-CoA reductase (NAD+): AL524_03345. Alternatively: Butyryl-[acp] + NADP+ <=> But-2-enoyl-[acyl-carrier protein] + NADPH + H+ (R04430, EC 1.3.1.10). Catalysed by enoyl-[acyl-carrier protein] reductase I: fabI.
Step 5: Butyryl-[acp] + Malonyl-[acyl-carrier protein] => 3-Oxohexanoyl-[acp]. Butyryl-[acp] + Malonyl-[acyl-carrier protein] <=> 3-Oxohexanoyl-[acp] + CO2 + Acyl-carrier protein (R04952, EC 2.3.1.179, 2.3.1.41). Catalysed by 3-oxoacyl-[acyl-carrier-protein] synthase I: AL524_01580, AL524_10480; 3-oxoacyl-[acyl-carrier-protein] synthase II: AL524_01595, AL524_05600, AL524_16875.
Step 6: 3-Oxohexanoyl-[acp] => (3R)-3-Hydroxyhexanoyl-[acyl-carrier protein]. (3R)-3-Hydroxyhexanoyl-[acyl-carrier protein] + NADP+ <=> 3-Oxohexanoyl-[acp] + NADPH + H+ (R04953, EC 1.1.1.100). Catalysed by 3-oxoacyl-[acyl-carrier protein] reductase: AL524_01590, AL524_05615, AL524_07260, AL524_16885.
Step 7: (3R)-3-Hydroxyhexanoyl-[acyl-carrier protein] => trans-Hex-2-enoyl-[acp]. (3R)-3-Hydroxyhexanoyl-[acyl-carrier protein] <=> trans-Hex-2-enoyl-[acp] + H2O (R04954, EC 4.2.1.59). Catalysed by 3-hydroxyacyl-[acyl-carrier protein] dehydratase / trans-2-decenoyl-[acyl-carrier protein] isomerase: AL524_17865; 3-hydroxyacyl-[acyl-carrier-protein] dehydratase: fabZ.
Step 8: trans-Hex-2-enoyl-[acp] => Hexanoyl-[acp]. Hexanoyl-[acp] + NAD+ <=> trans-Hex-2-enoyl-[acp] + NADH + H+ (R04955, EC 1.3.1.9). Catalysed by enoyl-[acyl-carrier protein] reductase I: fabI; enoyl-[acyl-carrier protein] reductase / trans-2-enoyl-CoA reductase (NAD+): AL524_03345. Alternatively: Hexanoyl-[acp] + NADP+ <=> trans-Hex-2-enoyl-[acp] + NADPH + H+ (R04956, EC 1.3.1.10). Catalysed by enoyl-[acyl-carrier protein] reductase I: fabI.
Step 9: Hexanoyl-[acp] + Malonyl-[acyl-carrier protein] => 3-Oxooctanoyl-[acp]. Hexanoyl-[acp] + Malonyl-[acyl-carrier protein] <=> 3-Oxooctanoyl-[acp] + CO2 + Acyl-carrier protein (R04957, EC 2.3.1.179, 2.3.1.41). Catalysed by 3-oxoacyl-[acyl-carrier-protein] synthase I: AL524_01580, AL524_10480; 3-oxoacyl-[acyl-carrier-protein] synthase II: AL524_01595, AL524_05600, AL524_16875.
Step 10: 3-Oxooctanoyl-[acp] => (3R)-3-Hydroxyoctanoyl-[acyl-carrier protein]. (3R)-3-Hydroxyoctanoyl-[acyl-carrier protein] + NADP+ <=> 3-Oxooctanoyl-[acp] + NADPH + H+ (R04536, EC 1.1.1.100). Catalysed by 3-oxoacyl-[acyl-carrier protein] reductase: AL524_01590, AL524_05615, AL524_07260, AL524_16885.
Step 11: (3R)-3-Hydroxyoctanoyl-[acyl-carrier protein] => trans-Oct-2-enoyl-[acp]. (3R)-3-Hydroxyoctanoyl-[acyl-carrier protein] <=> trans-Oct-2-enoyl-[acp] + H2O (R04537, EC 4.2.1.59). Catalysed by 3-hydroxyacyl-[acyl-carrier protein] dehydratase / trans-2-decenoyl-[acyl-carrier protein] isomerase: AL524_17865; 3-hydroxyacyl-[acyl-carrier-protein] dehydratase: fabZ.
Step 12: trans-Oct-2-enoyl-[acp] => Octanoyl-[acp]. Octanoyl-[acp] + NAD+ <=> trans-Oct-2-enoyl-[acp] + NADH + H+ (R04958, EC 1.3.1.9). Catalysed by enoyl-[acyl-carrier protein] reductase I: fabI; enoyl-[acyl-carrier protein] reductase / trans-2-enoyl-CoA reductase (NAD+): AL524_03345. Alternatively: Octanoyl-[acp] + NADP+ <=> trans-Oct-2-enoyl-[acp] + NADPH + H+ (R04959, EC 1.3.1.10). Catalysed by enoyl-[acyl-carrier protein] reductase I: fabI.
Step 13: Octanoyl-[acp] + Malonyl-[acyl-carrier protein] => 3-Oxodecanoyl-[acp]. Octanoyl-[acp] + Malonyl-[acyl-carrier protein] <=> 3-Oxodecanoyl-[acp] + CO2 + Acyl-carrier protein (R04960, EC 2.3.1.179, 2.3.1.41). Catalysed by 3-oxoacyl-[acyl-carrier-protein] synthase I: AL524_01580, AL524_10480; 3-oxoacyl-[acyl-carrier-protein] synthase II: AL524_01595, AL524_05600, AL524_16875.
Step 14: 3-Oxodecanoyl-[acp] => (3R)-3-Hydroxydecanoyl-[acyl-carrier protein]. (3R)-3-Hydroxydecanoyl-[acyl-carrier protein] + NADP+ <=> 3-Oxodecanoyl-[acp] + NADPH (R04534, EC 1.1.1.100). Catalysed by 3-oxoacyl-[acyl-carrier protein] reductase: AL524_01590, AL524_05615, AL524_07260, AL524_16885.
Step 15: (3R)-3-Hydroxydecanoyl-[acyl-carrier protein] => trans-Dec-2-enoyl-[acp]. (3R)-3-Hydroxydecanoyl-[acyl-carrier protein] <=> trans-Dec-2-enoyl-[acp] + H2O (R04535, EC 4.2.1.59). Catalysed by 3-hydroxyacyl-[acyl-carrier protein] dehydratase / trans-2-decenoyl-[acyl-carrier protein] isomerase: AL524_17865; 3-hydroxyacyl-[acyl-carrier-protein] dehydratase: fabZ.
Step 16: trans-Dec-2-enoyl-[acp] => Decanoyl-[acp]. Decanoyl-[acp] + NAD+ <=> trans-Dec-2-enoyl-[acp] + NADH + H+ (R04961, EC 1.3.1.9). Catalysed by enoyl-[acyl-carrier protein] reductase I: fabI; enoyl-[acyl-carrier protein] reductase / trans-2-enoyl-CoA reductase (NAD+): AL524_03345. Alternatively: Decanoyl-[acp] + NADP+ <=> trans-Dec-2-enoyl-[acp] + NADPH + H+ (R04962, EC 1.3.1.10). Catalysed by enoyl-[acyl-carrier protein] reductase I: fabI.
Step 17: Decanoyl-[acp] + Malonyl-[acyl-carrier protein] => 3-Oxododecanoyl-[acp]. Decanoyl-[acp] + Malonyl-[acyl-carrier protein] <=> 3-Oxododecanoyl-[acp] + CO2 + Acyl-carrier protein (R04963, EC 2.3.1.179, 2.3.1.41). Catalysed by 3-oxoacyl-[acyl-carrier-protein] synthase I: AL524_01580, AL524_10480; 3-oxoacyl-[acyl-carrier-protein] synthase II: AL524_01595, AL524_05600, AL524_16875.
Step 18: 3-Oxododecanoyl-[acp] => (3R)-3-Hydroxydodecanoyl-[acyl-carrier protein]. (3R)-3-Hydroxydodecanoyl-[acyl-carrier protein] + NADP+ <=> 3-Oxododecanoyl-[acp] + NADPH + H+ (R04964, EC 1.1.1.100). Catalysed by 3-oxoacyl-[acyl-carrier protein] reductase: AL524_01590, AL524_05615, AL524_07260, AL524_16885.
Step 19: (3R)-3-Hydroxydodecanoyl-[acyl-carrier protein] => trans-Dodec-2-enoyl-[acp]. (3R)-3-Hydroxydodecanoyl-[acyl-carrier protein] <=> trans-Dodec-2-enoyl-[acp] + H2O (R04965, EC 4.2.1.59). Catalysed by 3-hydroxyacyl-[acyl-carrier protein] dehydratase / trans-2-decenoyl-[acyl-carrier protein] isomerase: AL524_17865; 3-hydroxyacyl-[acyl-carrier-protein] dehydratase: fabZ.
Step 20: trans-Dodec-2-enoyl-[acp] => Dodecanoyl-[acyl-carrier protein]. Dodecanoyl-[acyl-carrier protein] + NAD+ <=> trans-Dodec-2-enoyl-[acp] + NADH + H+ (R04724, EC 1.3.1.9). Catalysed by enoyl-[acyl-carrier protein] reductase I: fabI; enoyl-[acyl-carrier protein] reductase / trans-2-enoyl-CoA reductase (NAD+): AL524_03345. Alternatively: Dodecanoyl-[acyl-carrier protein] + NADP+ <=> trans-Dodec-2-enoyl-[acp] + NADPH + H+ (R04725, EC 1.3.1.10). Catalysed by enoyl-[acyl-carrier protein] reductase I: fabI.
Step 21: Dodecanoyl-[acyl-carrier protein] + Malonyl-[acyl-carrier protein] => 3-Oxotetradecanoyl-[acp]. Dodecanoyl-[acyl-carrier protein] + Malonyl-[acyl-carrier protein] <=> 3-Oxotetradecanoyl-[acp] + CO2 + Acyl-carrier protein (R04726, EC 2.3.1.179, 2.3.1.41). Catalysed by 3-oxoacyl-[acyl-carrier-protein] synthase I: AL524_01580, AL524_10480; 3-oxoacyl-[acyl-carrier-protein] synthase II: AL524_01595, AL524_05600, AL524_16875.
Step 22: 3-Oxotetradecanoyl-[acp] => (3R)-3-Hydroxytetradecanoyl-[acyl-carrier protein]. (3R)-3-Hydroxytetradecanoyl-[acyl-carrier protein] + NADP+ <=> 3-Oxotetradecanoyl-[acp] + NADPH + H+ (R04566, EC 1.1.1.100). Catalysed by 3-oxoacyl-[acyl-carrier protein] reductase: AL524_01590, AL524_05615, AL524_07260, AL524_16885.
Step 23: (3R)-3-Hydroxytetradecanoyl-[acyl-carrier protein] => trans-Tetradec-2-enoyl-[acp]. (3R)-3-Hydroxytetradecanoyl-[acyl-carrier protein] <=> trans-Tetradec-2-enoyl-[acp] + H2O (R04568, EC 4.2.1.59). Catalysed by 3-hydroxyacyl-[acyl-carrier protein] dehydratase / trans-2-decenoyl-[acyl-carrier protein] isomerase: AL524_17865; 3-hydroxyacyl-[acyl-carrier-protein] dehydratase: fabZ.
Step 24: trans-Tetradec-2-enoyl-[acp] => Tetradecanoyl-[acp]. Tetradecanoyl-[acp] + NAD+ <=> trans-Tetradec-2-enoyl-[acp] + NADH + H+ (R04966, EC 1.3.1.9). Catalysed by enoyl-[acyl-carrier protein] reductase I: fabI; enoyl-[acyl-carrier protein] reductase / trans-2-enoyl-CoA reductase (NAD+): AL524_03345. Alternatively: Tetradecanoyl-[acp] + NADP+ <=> trans-Tetradec-2-enoyl-[acp] + NADPH + H+ (R04967, EC 1.3.1.10). Catalysed by enoyl-[acyl-carrier protein] reductase I: fabI.
Step 25: Tetradecanoyl-[acp] + Malonyl-[acyl-carrier protein] => 3-Oxohexadecanoyl-[acp]. Tetradecanoyl-[acp] + Malonyl-[acyl-carrier protein] <=> 3-Oxohexadecanoyl-[acp] + CO2 + Acyl-carrier protein (R04968, EC 2.3.1.179, 2.3.1.41). Catalysed by 3-oxoacyl-[acyl-carrier-protein] synthase I: AL524_01580, AL524_10480; 3-oxoacyl-[acyl-carrier-protein] synthase II: AL524_01595, AL524_05600, AL524_16875.
Step 26: 3-Oxohexadecanoyl-[acp] => (3R)-3-Hydroxypalmitoyl-[acyl-carrier protein]. (3R)-3-Hydroxypalmitoyl-[acyl-carrier protein] + NADP+ <=> 3-Oxohexadecanoyl-[acp] + NADPH + H+ (R04543, EC 1.1.1.100). Catalysed by 3-oxoacyl-[acyl-carrier protein] reductase: AL524_01590, AL524_05615, AL524_07260, AL524_16885.
Step 27: (3R)-3-Hydroxypalmitoyl-[acyl-carrier protein] => trans-Hexadec-2-enoyl-[acp]. (3R)-3-Hydroxypalmitoyl-[acyl-carrier protein] <=> trans-Hexadec-2-enoyl-[acp] + H2O (R04544, EC 4.2.1.59). Catalysed by 3-hydroxyacyl-[acyl-carrier protein] dehydratase / trans-2-decenoyl-[acyl-carrier protein] isomerase: AL524_17865; 3-hydroxyacyl-[acyl-carrier-protein] dehydratase: fabZ.
Step 28: trans-Hexadec-2-enoyl-[acp] => Hexadecanoyl-[acp]. Hexadecanoyl-[acp] + NAD+ <=> trans-Hexadec-2-enoyl-[acp] + NADH + H+ (R04969, EC 1.3.1.9). Catalysed by enoyl-[acyl-carrier protein] reductase I: fabI; enoyl-[acyl-carrier protein] reductase / trans-2-enoyl-CoA reductase (NAD+): AL524_03345. Alternatively: Hexadecanoyl-[acp] + NADP+ <=> trans-Hexadec-2-enoyl-[acp] + NADPH + H+ (R04970, EC 1.3.1.10). Catalysed by enoyl-[acyl-carrier protein] reductase I: fabI.

beta-Oxidation (module M00087, complete in this genome):
Step 1: Palmitoyl-CoA => trans-Hexadec-2-enoyl-CoA. Palmitoyl-CoA + FAD <=> trans-Hexadec-2-enoyl-CoA + FADH2 (R01279, EC 1.3.99.-). Catalysed by acyl-CoA dehydrogenase: fadE (AL524_21370).
Step 2: trans-Hexadec-2-enoyl-CoA <=> (S)-3-Hydroxyhexadecanoyl-CoA. (S)-3-Hydroxyhexadecanoyl-CoA <=> trans-Hexadec-2-enoyl-CoA + H2O (R04738, EC 4.2.1.17). Catalysed by 3-hydroxyacyl-CoA dehydrogenase / enoyl-CoA hydratase / 3-hydroxybutyryl-CoA epimerase: fadJ (AL524_10335); 3-hydroxyacyl-CoA dehydrogenase / enoyl-CoA hydratase / 3-hydroxybutyryl-CoA epimerase / enoyl-CoA isomerase: fadB (AL524_03680).
Step 3: (S)-3-Hydroxyhexadecanoyl-CoA <=> 3-Oxopalmitoyl-CoA. (S)-3-Hydroxyhexadecanoyl-CoA + NAD+ <=> 3-Oxopalmitoyl-CoA + NADH + H+ (R04737, EC 1.1.1.35). Catalysed by 3-hydroxyacyl-CoA dehydrogenase / enoyl-CoA hydratase / 3-hydroxybutyryl-CoA epimerase: fadJ; 3-hydroxyacyl-CoA dehydrogenase / enoyl-CoA hydratase / 3-hydroxybutyryl-CoA epimerase / enoyl-CoA isomerase: fadB.
Step 4: 3-Oxopalmitoyl-CoA <=> Tetradecanoyl-CoA + Acetyl-CoA. Tetradecanoyl-CoA + Acetyl-CoA <=> CoA + 3-Oxopalmitoyl-CoA (R03991, EC 2.3.1.16). Catalysed by acetyl-CoA acyltransferase: fadA (AL524_03675), fadI (AL524_10330).
Step 5: Tetradecanoyl-CoA => trans-Tetradec-2-enoyl-CoA. Tetradecanoyl-CoA + FAD <=> trans-Tetradec-2-enoyl-CoA + FADH2 (R03990, EC 1.3.99.-). Catalysed by acyl-CoA dehydrogenase: fadE.
Step 6: trans-Tetradec-2-enoyl-CoA <=> (S)-3-Hydroxytetradecanoyl-CoA. (S)-3-Hydroxytetradecanoyl-CoA <=> trans-Tetradec-2-enoyl-CoA + H2O (R04740, EC 4.2.1.17). Catalysed by 3-hydroxyacyl-CoA dehydrogenase / enoyl-CoA hydratase / 3-hydroxybutyryl-CoA epimerase: fadJ; 3-hydroxyacyl-CoA dehydrogenase / enoyl-CoA hydratase / 3-hydroxybutyryl-CoA epimerase / enoyl-CoA isomerase: fadB.
Step 7: (S)-3-Hydroxytetradecanoyl-CoA <=> 3-Oxotetradecanoyl-CoA. (S)-3-Hydroxytetradecanoyl-CoA + NAD+ <=> 3-Oxotetradecanoyl-CoA + NADH (R04739, EC 1.1.1.35). Catalysed by 3-hydroxyacyl-CoA dehydrogenase / enoyl-CoA hydratase / 3-hydroxybutyryl-CoA epimerase: fadJ; 3-hydroxyacyl-CoA dehydrogenase / enoyl-CoA hydratase / 3-hydroxybutyryl-CoA epimerase / enoyl-CoA isomerase: fadB.
Step 8: 3-Oxotetradecanoyl-CoA <=> Lauroyl-CoA + Acetyl-CoA. Lauroyl-CoA + Acetyl-CoA <=> CoA + 3-Oxotetradecanoyl-CoA (R03858, EC 2.3.1.16). Catalysed by acetyl-CoA acyltransferase: fadA, fadI.
Step 9: Lauroyl-CoA => 2-trans-Dodecenoyl-CoA. Lauroyl-CoA + FAD <=> 2-trans-Dodecenoyl-CoA + FADH2 (R03857, EC 1.3.99.-). Catalysed by acyl-CoA dehydrogenase: fadE.
Step 10: 2-trans-Dodecenoyl-CoA <=> (S)-3-Hydroxydodecanoyl-CoA. (S)-3-Hydroxydodecanoyl-CoA <=> 2-trans-Dodecenoyl-CoA + H2O (R04170, EC 4.2.1.17). Catalysed by 3-hydroxyacyl-CoA dehydrogenase / enoyl-CoA hydratase / 3-hydroxybutyryl-CoA epimerase: fadJ; 3-hydroxyacyl-CoA dehydrogenase / enoyl-CoA hydratase / 3-hydroxybutyryl-CoA epimerase / enoyl-CoA isomerase: fadB.
Step 11: (S)-3-Hydroxydodecanoyl-CoA <=> 3-Oxododecanoyl-CoA. (S)-3-Hydroxydodecanoyl-CoA + NAD+ <=> 3-Oxododecanoyl-CoA + NADH + H+ (R04741, EC 1.1.1.35). Catalysed by 3-hydroxyacyl-CoA dehydrogenase / enoyl-CoA hydratase / 3-hydroxybutyryl-CoA epimerase: fadJ; 3-hydroxyacyl-CoA dehydrogenase / enoyl-CoA hydratase / 3-hydroxybutyryl-CoA epimerase / enoyl-CoA isomerase: fadB.
Step 12: 3-Oxododecanoyl-CoA <=> Decanoyl-CoA + Acetyl-CoA. Decanoyl-CoA + Acetyl-CoA <=> CoA + 3-Oxododecanoyl-CoA (R04742, EC 2.3.1.16). Catalysed by acetyl-CoA acyltransferase: fadA, fadI.
Step 13: Decanoyl-CoA => trans-Dec-2-enoyl-CoA. Decanoyl-CoA + FAD <=> trans-Dec-2-enoyl-CoA + FADH2 (R04754, EC 1.3.99.-). Catalysed by acyl-CoA dehydrogenase: fadE.
Step 14: trans-Dec-2-enoyl-CoA <=> (S)-Hydroxydecanoyl-CoA. (S)-Hydroxydecanoyl-CoA <=> trans-Dec-2-enoyl-CoA + H2O (R04744, EC 4.2.1.17). Catalysed by 3-hydroxyacyl-CoA dehydrogenase / enoyl-CoA hydratase / 3-hydroxybutyryl-CoA epimerase: fadJ; 3-hydroxyacyl-CoA dehydrogenase / enoyl-CoA hydratase / 3-hydroxybutyryl-CoA epimerase / enoyl-CoA isomerase: fadB.
Step 15: (S)-Hydroxydecanoyl-CoA <=> 3-Oxodecanoyl-CoA. Reaction R04743.
Step 16: 3-Oxodecanoyl-CoA <=> Octanoyl-CoA + Acetyl-CoA. Octanoyl-CoA + Acetyl-CoA <=> CoA + 3-Oxodecanoyl-CoA (R03778, EC 2.3.1.16). Catalysed by acetyl-CoA acyltransferase: fadA, fadI.
Step 17: Octanoyl-CoA => trans-Oct-2-enoyl-CoA. Octanoyl-CoA + FAD <=> trans-Oct-2-enoyl-CoA + FADH2 (R03777, EC 1.3.99.-). Catalysed by acyl-CoA dehydrogenase: fadE.
Step 18: trans-Oct-2-enoyl-CoA <=> (S)-3-Hydroxyoctanoyl-CoA. (S)-3-Hydroxyoctanoyl-CoA <=> trans-Oct-2-enoyl-CoA + H2O (R04746, EC 4.2.1.17). Catalysed by 3-hydroxyacyl-CoA dehydrogenase / enoyl-CoA hydratase / 3-hydroxybutyryl-CoA epimerase: fadJ; 3-hydroxyacyl-CoA dehydrogenase / enoyl-CoA hydratase / 3-hydroxybutyryl-CoA epimerase / enoyl-CoA isomerase: fadB.
Step 19: (S)-3-Hydroxyoctanoyl-CoA <=> 3-Oxooctanoyl-CoA. (S)-3-Hydroxyoctanoyl-CoA + NAD+ <=> 3-Oxooctanoyl-CoA + NADH + H+ (R04745, EC 1.1.1.35). Catalysed by 3-hydroxyacyl-CoA dehydrogenase / enoyl-CoA hydratase / 3-hydroxybutyryl-CoA epimerase: fadJ; 3-hydroxyacyl-CoA dehydrogenase / enoyl-CoA hydratase / 3-hydroxybutyryl-CoA epimerase / enoyl-CoA isomerase: fadB.
Step 20: 3-Oxooctanoyl-CoA <=> Hexanoyl-CoA + Acetyl-CoA. Hexanoyl-CoA + Acetyl-CoA <=> CoA + 3-Oxooctanoyl-CoA (R04747, EC 2.3.1.16). Catalysed by acetyl-CoA acyltransferase: fadA, fadI.
Step 21: Hexanoyl-CoA => trans-Hex-2-enoyl-CoA. Hexanoyl-CoA + FAD <=> trans-Hex-2-enoyl-CoA + FADH2 (R04751, EC 1.3.99.-). Catalysed by acyl-CoA dehydrogenase: fadE.
Step 22: trans-Hex-2-enoyl-CoA <=> (S)-Hydroxyhexanoyl-CoA. (S)-Hydroxyhexanoyl-CoA <=> trans-Hex-2-enoyl-CoA + H2O (R04749, EC 4.2.1.17). Catalysed by 3-hydroxyacyl-CoA dehydrogenase / enoyl-CoA hydratase / 3-hydroxybutyryl-CoA epimerase: fadJ; 3-hydroxyacyl-CoA dehydrogenase / enoyl-CoA hydratase / 3-hydroxybutyryl-CoA epimerase / enoyl-CoA isomerase: fadB.
Step 23: (S)-Hydroxyhexanoyl-CoA <=> 3-Oxohexanoyl-CoA. (S)-Hydroxyhexanoyl-CoA + NAD+ <=> 3-Oxohexanoyl-CoA + NADH + H+ (R04748, EC 1.1.1.35). Catalysed by 3-hydroxyacyl-CoA dehydrogenase / enoyl-CoA hydratase / 3-hydroxybutyryl-CoA epimerase: fadJ; 3-hydroxyacyl-CoA dehydrogenase / enoyl-CoA hydratase / 3-hydroxybutyryl-CoA epimerase / enoyl-CoA isomerase: fadB.
Step 24: 3-Oxohexanoyl-CoA <=> Butanoyl-CoA + Acetyl-CoA. Acetyl-CoA + Butanoyl-CoA <=> CoA + 3-Oxohexanoyl-CoA (R01177, EC 2.3.1.16, 2.3.1.9). Catalysed by acetyl-CoA C-acetyltransferase: AL524_01255, AL524_07560, AL524_10960; acetyl-CoA acyltransferase: fadA, fadI.
Step 25: Butanoyl-CoA <=> Crotonoyl-CoA. Butanoyl-CoA + FAD <=> FADH2 + Crotonoyl-CoA (R01175, EC 1.3.99.-). Catalysed by acyl-CoA dehydrogenase: fadE.
Step 26: Crotonoyl-CoA <=> (S)-3-Hydroxybutanoyl-CoA. (S)-3-Hydroxybutanoyl-CoA <=> Crotonoyl-CoA + H2O (R03026, EC 4.2.1.17). Catalysed by 3-hydroxyacyl-CoA dehydrogenase / enoyl-CoA hydratase / 3-hydroxybutyryl-CoA epimerase: fadJ; 3-hydroxyacyl-CoA dehydrogenase / enoyl-CoA hydratase / 3-hydroxybutyryl-CoA epimerase / enoyl-CoA isomerase: fadB.
Step 27: (S)-3-Hydroxybutanoyl-CoA <=> Acetoacetyl-CoA. (S)-3-Hydroxybutanoyl-CoA + NAD+ <=> Acetoacetyl-CoA + NADH + H+ (R01975, EC 1.1.1.35). Catalysed by 3-hydroxyacyl-CoA dehydrogenase / enoyl-CoA hydratase / 3-hydroxybutyryl-CoA epimerase: fadJ; 3-hydroxyacyl-CoA dehydrogenase / enoyl-CoA hydratase / 3-hydroxybutyryl-CoA epimerase / enoyl-CoA isomerase: fadB.
Step 28: Acetoacetyl-CoA <=> Acetyl-CoA. 2 Acetyl-CoA <=> CoA + Acetoacetyl-CoA (R00238, EC 2.3.1.16, 2.3.1.9). Catalysed by acetyl-CoA C-acetyltransferase: AL524_01255, AL524_07560, AL524_10960; acetyl-CoA acyltransferase: fadA, fadI.

Fatty acid biosynthesis, initiation (module M00082, complete in this genome):
Step 1: Acetyl-CoA => Malonyl-CoA. ATP + Acetyl-CoA + HCO3- <=> ADP + Orthophosphate + Malonyl-CoA (R00742, EC 6.4.1.2). Catalysed by acetyl-CoA carboxylase, biotin carboxylase subunit: accC (AL524_00545); acetyl-CoA carboxylase carboxyl transferase subunit alpha: AL524_21540; acetyl-CoA carboxylase carboxyl transferase subunit beta: AL524_10535; acetyl-CoA carboxylase biotin carboxyl carrier protein: AL524_00540.
Step 2: Malonyl-CoA => Malonyl-[acyl-carrier protein]. Malonyl-CoA + Acyl-carrier protein <=> CoA + Malonyl-[acyl-carrier protein] (R01626, EC 2.3.1.39). Catalysed by [acyl-carrier-protein] S-malonyltransferase: fabD (AL524_16890).
Step 3: From the substrate of step 1: Acetyl-CoA => Acetyl-[acyl-carrier protein]. Reaction R01624.
Step 4: Acetyl-[acyl-carrier protein] + Malonyl-[acyl-carrier protein] => Acetoacetyl-[acp]. Reaction R04355 (AL524_01580, AL524_10480, AL524_01595, AL524_05600, AL524_16875), as in step 1 of module M00083.
* Alternative to steps 3-4: Acetyl-CoA + Malonyl-[acyl-carrier protein] => Acetoacetyl-[acp]. Acetyl-CoA + Malonyl-[acyl-carrier protein] <=> Acetoacetyl-[acp] + CoA + CO2 (R10707, EC 2.3.1.180). Catalysed by 3-oxoacyl-[acyl-carrier-protein] synthase III: AL524_16895.

Further reactions:
* Hexadecanoic acid => Palmitoyl-CoA. ATP + Hexadecanoic acid + CoA <=> AMP + Palmitoyl-CoA + Diphosphate (R01280, EC 6.2.1.3). Catalysed by long-chain-fatty-acid---CoA ligase: AL524_13565.
* Hexadecanoyl-[acp] => 3-Oxostearoyl-[acp]. Hexadecanoyl-[acp] + Malonyl-[acyl-carrier protein] <=> 3-Oxostearoyl-[acp] + Acyl-carrier protein + CO2 (R07762, EC 2.3.1.179, 2.3.1.41). Catalysed by 3-oxoacyl-[acyl-carrier-protein] synthase I: AL524_01580, AL524_10480; 3-oxoacyl-[acyl-carrier-protein] synthase II: AL524_01595, AL524_05600, AL524_16875.
* 3-Oxostearoyl-[acp] => (3R)-3-Hydroxyoctadecanoyl-[acyl-carrier protein]. 3-Oxostearoyl-[acp] + NADPH + H+ <=> (3R)-3-Hydroxyoctadecanoyl-[acyl-carrier protein] + NADP+ (R07763, EC 1.1.1.100). Catalysed by 3-oxoacyl-[acyl-carrier protein] reductase: AL524_01590, AL524_05615, AL524_07260, AL524_16885.
* (3R)-3-Hydroxyoctadecanoyl-[acyl-carrier protein] => (2E)-Octadecenoyl-[acp]. (3R)-3-Hydroxyoctadecanoyl-[acyl-carrier protein] <=> (2E)-Octadecenoyl-[acp] + H2O (R07764, EC 2.3.1.-, 4.2.1.-). Catalysed by 3-hydroxyacyl-[acyl-carrier-protein] dehydratase: fabZ.
* (2E)-Octadecenoyl-[acp] => Octadecanoyl-[acyl-carrier protein]. (2E)-Octadecenoyl-[acp] + NADH + H+ <=> Octadecanoyl-[acyl-carrier protein] + NAD+ (R07765, EC 1.3.1.9). Catalysed by enoyl-[acyl-carrier protein] reductase I: fabI.

Modules complete in this genome:
* beta-Oxidation, acyl-CoA synthesis (M00086)
* Fatty acid biosynthesis, initiation (M00082)
* Fatty acid biosynthesis, elongation (M00083)
* beta-Oxidation (M00087)

Related pathways:
* Citrate cycle (TCA cycle)
